MetaCyc:TCA cycle II (plants and fungi) in an organism or community that the file does not name
Subsystem of Model Exported from COBRA Toolbox (emilpaulitz/PCM), a genome-scale metabolic model of an organism or community that the file does not name. It holds 4 reactions and 9 genes.

1. (S)-malate:NAD+ oxidoreductase (R00342), EC 1.1.1.37
   NAD+ + Malate ⇌ NADH + Oxaloacetate + H+, proton  (chloroplast)
   Genes: LOC104419791 or lcl_NC_052613.1_prot_XP_010029870.2_563 or lcl_NC_052613.1_prot_XP_010029878.2_564

2. acetyl-CoA:oxaloacetate C-acetyltransferase (thioester-hydrolysing) (R00351), EC 2.3.3.1, 2.3.3.3, 2.3.3.5, 2.3.3.16
   H2O, water + [FA0705] CoA 2:0 [Acetyl coenzyme A] + Oxaloacetate → CoA + H+, proton + Citrate  (chloroplast)
   Genes: lcl_NC_052618.1_prot_XP_010067906.1_3856 or lcl_NC_052618.1_prot_XP_039173083.1_3855

3. citrate hydro-lyase (cis-aconitate-forming) (R01325), EC 4.2.1.3
   Citrate ⇌ H2O, water + cis-Aconitate  (chloroplast)
   Genes: LOC104435440 or lcl_NC_052612.1_prot_XP_010046497.1_2236 or lcl_NC_052620.1_prot_XP_039158204.1_2614

4. 2-oxoglutarate:NAD+ 2-oxidoreductase (CoA-succinylating); (R08549), EC 1.2.1.105
   NAD+ + CoA + alpha-Ketoglutarate, 2-Oxoglutarate → NADH + CO2, carbon dioxide + H+, proton + Succinyl-CoA  (chloroplast)
   Genes: lcl_NC_052612.1_prot_XP_010063034.2_532
   Note: Evidence and GPR from Uniprot or BRENDA

Genes: LOC104419791, lcl_NC_052613.1_prot_XP_010029870.2_563, lcl_NC_052613.1_prot_XP_010029878.2_564, lcl_NC_052618.1_prot_XP_010067906.1_3856, lcl_NC_052618.1_prot_XP_039173083.1_3855, LOC104435440, lcl_NC_052612.1_prot_XP_010046497.1_2236, lcl_NC_052620.1_prot_XP_039158204.1_2614, lcl_NC_052612.1_prot_XP_010063034.2_532